Energy metabolism in Loigolactobacillus coryniformis
Subsystem of Lactobacillus_coryniformis_subsp_coryniformis_CECT_5711 (opencobra/cobratoolbox), a genome-scale metabolic model of Loigolactobacillus coryniformis. It holds 8 reactions and 12 genes.

1. ATP synthase (four protons for one ATP)
   4 H+ [extracellular space] + phosphate [cytosol] + ADP [cytosol] -> H2O [cytosol] + 3 H+ [cytosol] + ATP [cytosol]
   Genes: g.25201.CDS.1067 and g.25201.CDS.1201 and unknown genes and g.25201.CDS.1338 and g.25201.CDS.1073 and unknown genes and g.25201.CDS.1461

2. cytochrome oxidase bd (ubiquinol-8: 2 protons)
   2 H+ [cytosol] + 0.5 O2 [cytosol] + Ubiquinol-8 [cytosol] -> H2O [cytosol] + 2 H+ [extracellular space] + Ubiquinone-8 [cytosol]
   Genes: (g.25201.CDS.1871 and g.25201.CDS.1084) or unknown genes and g.25201.CDS.1754 and unknown genes and g.25201.CDS.1916)

3. hydrogenase (ubiquinone-8: 2 protons)
   2 H+ [cytosol] + Ubiquinone-8 [cytosol] + Hydrogen [cytosol] -> 2 H+ [extracellular space] + Ubiquinol-8 [cytosol]
   Genes: unknown genes and g.25201.CDS.1871 and unknown gene

4. NADH dehydrogenase (ubiquinone-8 )
   H+ + NADH + Ubiquinone-8 -> NAD+ + Ubiquinol-8  (cytosol)
   Genes: g.25201.CDS.1845 or g.25201.CDS.2521

5. NADH dehydrogenase (ubiquinone-8 & 3.5 protons), EC 1.6.5.3
   4.5 H+ [cytosol] + NADH [cytosol] + Ubiquinone-8 [cytosol] -> 3.5 H+ [extracellular space] + NAD+ [cytosol] + Ubiquinol-8 [cytosol]
   Genes: unknown genes and g.25201.CDS.1219 and unknown genes

6. NADH dehydrogenase (demethylmenaquinone-8 & 0 protons)
   H+ + NADH + 2-Demethylmenaquinone 8 -> NAD+ + 2-Demethylmenaquinol 8  (cytosol)
   Genes: g.25201.CDS.2521 or g.25201.CDS.1845

7. cytochrome oxidase bd (menaquinol-8: 2 protons)
   2 H+ [cytosol] + 0.5 O2 [cytosol] + Menaquinol 8 [cytosol] -> H2O [cytosol] + 2 H+ [extracellular space] + Menaquinone 8 [cytosol]
   Genes: g.25201.CDS.1871 or g.25201.CDS.1084

8. NADH dehydrogenase (menaquinone-8 & 0 protons)
   H+ + NADH + Menaquinone 8 -> NAD+ + Menaquinol 8  (cytosol)
   Genes: g.25201.CDS.1845 or g.25201.CDS.2521

Genes: g.25201.CDS.1067, g.25201.CDS.1201, g.25201.CDS.1338, g.25201.CDS.1073, g.25201.CDS.1461, g.25201.CDS.1871, g.25201.CDS.1084, g.25201.CDS.1754, g.25201.CDS.1916, g.25201.CDS.1845, g.25201.CDS.2521, g.25201.CDS.1219